# Nitrogen cycle - Pseudomonas iranensis
KEGG pathway pie01310
Organism: Pseudomonas iranensis (Prokaryotes > Bacteria > other Gammaproteobacteria > Pseudomonas)
Projected from a reference pathway through KEGG orthologs, so not all of it need apply to this organism.
Only part of this genome's gene assignments is listed here.
Class: Pathway map

This map is essentially the same as map00910 Nitrogen metabolism, but an emphasis here is how chemical compounds are transformed as a biogeochemical cycle and how different microorganisms are involved in specific transformation processes represented by KEGG module M numbers. They include: nitrogen fixation of converting atmospheric nitrogen to ammonia by diazotrophs, such as Rhizobium and Klebsiella, nitrification or oxidation of ammonia to nitrite and nitrate by denitrifying bacteria, such as Nitrosospira, denitrification or reduction of nitrate ultimately to molecular nitrogen by denitrifying bacteria, such as Pseudomonas, dissimilatory nitrate reduction from nitrate to ammonia by many bacteria including Enterobacteria, and annamox or anaerobic ammonium oxidation for conversion of nitrite and ammonium ion directly to molecular nitrogen by certain Planctomycetota. In the nitrogen cycle, eukaryotes are involved only in the energy-consuming assimilatory nitrate reduction. More details of organism groups responsible for each transformation step can be viewed from Taxonomy mapping.

Reactions:
* Nitrite => Ammonia. Ammonia + 3 NAD+ + 2 H2O <=> Nitrite + 3 NADH + 3 H+ (R00787, EC 1.7.1.4). Catalysed by nitrite reductase [NAD(P)H] small subunit: nirD (HU724_009650); nitrite reductase [NAD(P)H] large subunit: nirB (HU724_009655).

Modules complete in this genome:
* Assimilatory nitrate reduction, nitrate => ammonia (M00531)
